One subsystem of Bacteroides sp. 9_1_42FAA (cgj-tang/MAMBO_MCMC_run), a genome-scale metabolic model of Bacteroides sp.: 54 reactions and 94 genes.
The model file names no subsystems; reactions are grouped by the subsystem or pathway that their identifiers have in BiGG, VMH, KEGG or MetaCyc, so a group may be only a fragment of its pathway.

1. arabinose-5-phosphate isomerase, EC 5.3.1.13
   D-ribulose 5-phosphate(2-) ⇌ D-Arabinose 5-phosphate  (cytosol)
   Genes: 0000000.0.peg.3391 [g23]

2. N-Acetylneuraminate lyase, EC 4.1.3.3
   N-acetylneuraminate → N-acetyl-D-mannosamine + pyruvate  (cytosol)
   Genes: 0000000.0.peg.397 [g38]

3. N-acetylglucosamine-6-phosphate deacetylase, EC 3.5.1.25
   N-acetyl-D-glucosamine 6-phosphate(2-) + H2O → acetate + D-Glucosamine 6-phosphate  (cytosol)
   Genes: 0000000.0.peg.417 [g71] or 0000000.0.peg.524 [g72]

4. glucosamine-6-phosphate deaminase, EC 3.5.99.6
   D-Glucosamine 6-phosphate + H2O → D-Fructose 6-phosphate + Ammonium  (cytosol)
   Genes: 0000000.0.peg.400 [g309] and 0000000.0.peg.401 [g310]

5. mannose-6-phosphate isomerase, EC 5.3.1.8
   D-Mannose 6-phosphate ⇌ D-Fructose 6-phosphate  (cytosol)
   Genes: 0000000.0.peg.3382 [g468]

6. alcohol dehydrogenase (methanol), EC 1.1.1.1
   methanol + NAD+ ⇌ formaldehyde + H+ + NADH  (cytosol)

7. alcohol dehydrogenase (glycerol), EC 1.1.1.1
   D-Glyceraldehyde + H+ + NADH ⇌ Glycerol + NAD+  (cytosol)
   Genes: 0000000.0.peg.1107 [g101] or (0000000.0.peg.4619 [g102] and 0000000.0.peg.4620 [g103])

8. alcohol dehydrogenase (butanol), EC 1.1.1.-
   butanol + NAD+ ⇌ Butanal + H+ + NADH  (cytosol)
   Genes: 0000000.0.peg.1927 [g104]

9. altronate hydrolase, EC 4.2.1.7
   D-Altronate → 2-Dehydro-3-deoxy-D-gluconate + H2O  (cytosol)
   Genes: 0000000.0.peg.1871 [g105]

10. 2-dehydro-3-deoxygluconokinase, EC 2.7.1.178, 2.7.1.45
   2-Dehydro-3-deoxy-D-gluconate + ATP → 2-Dehydro-3-deoxy-D-gluconate 6-phosphate + ADP + H+  (cytosol)
   Genes: 457395.6.peg.1869 [g221] or 457395.6.peg.909 [g222]

11. Amylomaltase (maltotriose), EC 2.4.1.25
   Maltose + maltotriose → D-glucose + Maltotetraose  (cytosol)
   Genes: 0000000.0.peg.3173 [g107]

12. xylose isomerase, EC 5.3.1.5
   D-glucose ⇌ D-Fructose  (cytosol)
   Genes: 0000000.0.peg.229 [g743]

13. hexokinase (D-fructose:ATP), EC 2.7.1.1
   ATP + D-Fructose → ADP + D-Fructose 6-phosphate + H+  (cytosol)
   Genes: 0000000.0.peg.3390 [g374] or 0000000.0.peg.4360 [g375]

14. Amylomaltase (maltotetraose), EC 2.4.1.25
   Maltose + Maltotetraose → D-glucose + maltopentaose  (cytosol)
   Genes: 0000000.0.peg.3173 [g107]

15. Amylomaltase (maltopentaose), EC 2.4.1.25
   Maltose + maltopentaose → D-glucose + Maltohexaose  (cytosol)
   Genes: 0000000.0.peg.3173 [g107]

16. Amylomaltase (maltohexaose), EC 2.4.1.25
   Maltose + Maltohexaose → D-glucose + maltoheptaose  (cytosol)
   Genes: 0000000.0.peg.3173 [g107]

17. L-arabinose isomerase, EC 5.3.1.4
   L-arabinose ⇌ L-Ribulose  (cytosol)
   Genes: 0000000.0.peg.2376 [g124]

18. L-ribulokinase (L-ribulose), EC 2.7.1.16
   ATP + L-Ribulose → ADP + H+ + L-Ribulose 5-phosphate  (cytosol)
   Genes: 0000000.0.peg.2377 [g627]

19. L-ribulose-phosphate 4-epimerase, EC 5.1.3.4
   L-Ribulose 5-phosphate ⇌ D-xylulose 5-phosphate(2-)  (cytosol)
   Genes: 0000000.0.peg.2375 [g628]

20. Deoxyribokinase, EC 2.7.1.15
   ATP + 2-deoxy-D-ribose → 2-deoxy-D-ribose 5-phosphate(2-) + ADP + H+  (cytosol)
   Genes: 0000000.0.peg.1035 [g251] or 0000000.0.peg.1661 [g252]

21. L-fucose isomerase, EC 5.3.1.25
   L-fucose ⇌ L-fuculose  (cytosol)
   Genes: 0000000.0.peg.3147 [g287]

22. beta-fructofuranosidase, EC 3.2.1.26
   H2O + Sucrose 6-phosphate → D-Fructose + D-Glucose 6-phosphate  (cytosol)
   Genes: 0000000.0.peg.4358 [g291]

23. phosphoglucomutase, EC 5.4.2.2
   D-Glucose 1-phosphate ⇌ D-Glucose 6-phosphate  (cytosol)
   Genes: 0000000.0.peg.4492 [g575]

24. alpha,alpha-trehalose-phosphate synthase (UDP-forming), EC 2.4.1.15
   D-Glucose 6-phosphate + UDPglucose → H+ + alpha,alpha-Trehalose 6-phosphate + UDP  (cytosol)
   Genes: 0000000.0.peg.2718 [g703]

25. trehalose-phosphatase, EC 3.1.3.12
   H2O + alpha,alpha-Trehalose 6-phosphate → phosphate + Trehalose  (cytosol)
   Genes: 0000000.0.peg.2718 [g703]

26. alpha,alpha-trehalase, EC 3.2.1.28
   H2O + Trehalose → 2 D-glucose  (cytosol)
   Genes: 0000000.0.peg.2973 [g704] or 0000000.0.peg.2973 [g704]

27. glycerol-3-phosphate dehydrogenase (NADP), EC 1.1.1.94
   Glycerol 3-phosphate + NADP+ ⇌ Dihydroxyacetone phosphate + H+ + NADPH  (cytosol)
   Genes: 0000000.0.peg.387 [g306]

28. alkaline phosphatase, EC 3.1.3.1
   Dihydroxyacetone phosphate + H2O → glycerone + phosphate  (cytosol)
   Genes: 0000000.0.peg.1705 [g20] or 0000000.0.peg.4183 [g21]

29. Rhamnulose-1-phosphate aldolase, EC 4.1.2.19
   L-Rhamnulose 1-phosphate ⇌ Dihydroxyacetone phosphate + (S)-lactaldehyde  (cytosol)
   Genes: 0000000.0.peg.1358 [g635]

30. lactaldehyde dehydrogenase, EC 1.2.1.21
   H2O + (S)-lactaldehyde + NAD+ → 2 H+ + (S)-lactate + NADH  (cytosol)
   Genes: 0000000.0.peg.3309 [g326]

31. lacaldehyde reductase (S-propane-1,2-diol forming), EC 1.1.1.77
   H+ + (S)-lactaldehyde + NADH ⇌ (S)-propane-1,2-diol + NAD+  (cytosol)
   Genes: 0000000.0.peg.3409 [g448]

32. a-galactosidase (melibiose), EC 3.2.1.22
   H2O + Melibiose → D-Galactose + D-glucose  (cytosol)
   Genes: 0000000.0.peg.1118 [g318] or 0000000.0.peg.1125 [g319]

33. glucuronate isomerase (D-glucuronate), EC 5.3.1.12
   D-glucuronate ⇌ D-Fructuronate  (cytosol)
   Genes: 0000000.0.peg.1852 [g371]

34. Mannonate oxidoreductase, EC 1.1.1.57
   D-Mannonate + NAD+ ⇌ D-Fructuronate + H+ + NADH  (cytosol)
   Genes: 0000000.0.peg.3400 [g469]

35. glucuronate isomerase (D-galacturonate), EC 5.3.1.12
   D-Galacturonate ⇌ D-Tagaturonate  (cytosol)
   Genes: 0000000.0.peg.1852 [g371]

36. tagaturonate reductase, EC 1.1.1.58
   D-Altronate + NAD+ ⇌ H+ + NADH + D-Tagaturonate  (cytosol)
   Genes: 0000000.0.peg.1851 [g668]

37. b-galactosidase, EC 3.2.1.23
   H2O + Lactose → D-Galactose + D-glucose  (cytosol)
   Genes: 0000000.0.peg.1008 [g418] or 0000000.0.peg.1349 [g419] or (0000000.0.peg.1570 [g420] and 0000000.0.peg.1571 [g421]) or 0000000.0.peg.1579 [g422] or 0000000.0.peg.20 [g423] or 0000000.0.peg.2121 [g424] or (0000000.0.peg.2468 [g425] and 0000000.0.peg.2469 [g426] and 0000000.0.peg.902 [g427]) or 0000000.0.peg.2516 [g428] or (0000000.0.peg.2950 [g429] and 0000000.0.peg.3950 [g430]) or 0000000.0.peg.3053 [g431] or 0000000.0.peg.3139 [g432] or (0000000.0.peg.3285 [g433] and 0000000.0.peg.3286 [g434]) or (0000000.0.peg.3317 [g435] and 0000000.0.peg.3994 [g436]) or 0000000.0.peg.3321 [g437] or 0000000.0.peg.3326 [g438] or (0000000.0.peg.3347 [g439] and 0000000.0.peg.3523 [g440]) or 0000000.0.peg.418 [g441] or 0000000.0.peg.616 [g442] or 0000000.0.peg.655 [g443] or (0000000.0.peg.676 [g444] and 0000000.0.peg.677 [g445] and 0000000.0.peg.678 [g446]) or 0000000.0.peg.996 [g447]

38. maltose O-acetyltransferase, EC 2.3.1.79
   Acetyl-CoA + Maltose ⇌ Acetyl-maltose + CoA  (cytosol)
   Genes: 0000000.0.peg.2703 [g462] or 0000000.0.peg.4623 [g463] or 0000000.0.peg.89 [g464]

39. methylmalonyl-CoA epimerase, EC 5.1.99.1
   (R)-methylmalonyl-CoA(5-) ⇌ (S)-methylmalonyl-CoA(5-)  (cytosol)
   Genes: 0000000.0.peg.1780 [g489]

40. Methylmalonyl-CoA decarboxylase, EC 4.1.1.9
   H+ + (S)-methylmalonyl-CoA(5-) → CO2 + Propanoyl-CoA  (cytosol)
   Genes: 0000000.0.peg.1715 [g486] or (0000000.0.peg.1781 [g487] and 0000000.0.peg.1784 [g488])

41. Phosphate acetyltransferase, EC 2.3.1.8
   phosphate + Propanoyl-CoA → CoA + Propanoyl phosphate  (cytosol)
   Genes: 0000000.0.peg.3981 [g615]

42. Propionate kinase, EC 2.7.2.1
   ADP + Propanoyl phosphate ⇌ ATP + propionate  (cytosol)
   Genes: 0000000.0.peg.3982 [g37]

43. D-mannonate hydrolyase, EC 4.2.1.8
   D-Mannonate → 2-Dehydro-3-deoxy-D-gluconate + H2O  (cytosol)
   Genes: 0000000.0.peg.1889 [g492] or 0000000.0.peg.3399 [g493]

44. 2-Oxobutanoate formate lyase, EC 2.3.1.54
   2-Oxobutanoate + CoA → Formate + Propanoyl-CoA  (cytosol)
   Genes: 0000000.0.peg.2143 [g530] or 0000000.0.peg.3210 [g531]

45. Phosphofructokinase, EC 2.7.1.11
   ATP + D-Tagatose 6-phosphate → ADP + H+ + D-Tagatose 1,6-biphosphate  (cytosol)
   Genes: 0000000.0.peg.3785 [g558] or 0000000.0.peg.3826 [g559] or 0000000.0.peg.856 [g560]

46. Phosphoglycolate phosphatase, EC 3.1.3.18
   2-phosphonatoglycolate(3-) + H2O → glycolate + phosphate  (cytosol)
   Genes: 0000000.0.peg.304 [g570] or 0000000.0.peg.3675 [g571] or 0000000.0.peg.3784 [g572]

47. phosphomannomutase, EC 5.4.2.8
   D-Mannose 1-phosphate ⇌ D-Mannose 6-phosphate  (cytosol)
   Genes: 0000000.0.peg.513 [g589]

48. phosphopentomutase, EC 5.4.2.7
   alpha-D-Ribose 1-phosphate ⇌ alpha-D-Ribose 5-phosphate  (cytosol)

49. ribokinase, EC 2.7.1.15
   ATP + D-ribose → ADP + H+ + alpha-D-Ribose 5-phosphate  (cytosol)
   Genes: 0000000.0.peg.1035 [g251] or 0000000.0.peg.1661 [g252]

50. L-rhamnose isomerase, EC 5.3.1.14
   L-Rhamnose ⇌ L-Rhamnulose  (cytosol)
   Genes: 0000000.0.peg.1360 [g631]

51. rhamnulokinase, EC 2.7.1.5
   ATP + L-Rhamnulose → ADP + H+ + L-Rhamnulose 1-phosphate  (cytosol)
   Genes: 0000000.0.peg.1361 [g632]

52. UDPglucose 4-epimerase, EC 5.1.3.2
   UDPglucose ⇌ UDP-D-galactose(2-)  (cytosol)
   Genes: 0000000.0.peg.150 [g718] or 0000000.0.peg.2080 [g719]

53. xylose isomerase, EC 5.3.1.5
   aldehydo-D-xylose ⇌ D-xylulose  (cytosol)
   Genes: 0000000.0.peg.229 [g743]

54. xylulokinase, EC 2.7.1.17
   ATP + D-xylulose → ADP + H+ + D-xylulose 5-phosphate(2-)  (cytosol)
   Genes: 0000000.0.peg.230 [g744]

Subsystem: Alternate Carbon Metabolism